Cardiolipin Biosynthesis CL(14:1(9Z)/14:1(9Z)/16:1(9Z)/20:1(11Z)) (SMP0097027, PW098050)

Organism: Drosophila melanogaster
Category: Metabolic

Summary
Cardiolipin (CL) is an important component of the inner mitochondrial membrane where it constitutes about 20% of the total lipid composition. It is essential for the optimal function of numerous enzymes that are involved in mitochondrial energy metabolism (Wikipedia). Cardiolipin biosynthesis occurs mainly in the mitochondria, but there also exists an alternative synthesis route for CDP-diacylglycerol that takes place in the endoplasmic reticulum. This second route may supplement this pathway. All membrane-localized enzymes are coloured dark green in the image. First, dihydroxyacetone phosphate (or glycerone phosphate) from glycolysis is used by the cytosolic enzyme glycerol-3-phosphate dehydrogenase [NAD(+)] to synthesize sn-glycerol 3-phosphate. Second, the mitochondrial outer membrane enzyme glycerol-3-phosphate acyltransferase esterifies an acyl-group to the sn-1 position of sn-glycerol 3-phosphate to form 1-acyl-sn-glycerol 3-phosphate (lysophosphatidic acid or LPA). Third, the enzyme 1-acyl-sn-glycerol-3-phosphate acyltransferase converts LPA into phosphatidic acid (PA or 1,2-diacyl-sn-glycerol 3-phosphate) by esterifying an acyl-group to the sn-2 position of the glycerol backbone. PA is then transferred to the inner mitochondrial membrane to continue cardiolipin synthesis. Fourth, magnesium-dependent phosphatidate cytidylyltransferase catalyzes the conversion of PA into CDP-diacylglycerol. Fifth, CDP-diacylglycerol--glycerol-3-phosphate 3-phosphatidyltransferase synthesizes phosphatidylglycerophosphate (PGP). Sixth, phosphatidylglycerophosphatase and protein-tyrosine phosphatase dephosphorylates PGP to form phosphatidylglycerol (PG). Last, cardiolipin synthase catalyzes the synthesis of cardiolipin by transferring a phosphatidyl group from a second CDP-diacylglycerol to PG. It requires a divalent metal cation cofactor.

Reactions and transport
1. NADH + Dihydroxyacetone phosphate + Hydrogen Ion => NAD + Glycerol 3-phosphate; catalyst: Glycerol-3-phosphate dehydrogenase [NAD(+)], cytoplasmic (Gpdh)
2. Myristoleoyl-CoA + Glycerol 3-phosphate => Coenzyme A + LPA(14:1(9Z)/0:0); catalyst: BcDNA.GH07066 (mino)
3. Myristoleoyl-CoA + LPA(14:1(9Z)/0:0) => Coenzyme A + PA(14:1(9Z)/14:1(9Z)); catalyst: 1-acyl-sn-glycerol-3-phosphate acyltransferase (Agpat1)
4. Transport: PA(14:1(9Z)/14:1(9Z)) [Mitochondrial Outer Membrane] => PA(14:1(9Z)/14:1(9Z)) [Mitochondrial Inner Membrane]
5. Cytidine triphosphate + PA(14:1(9Z)/14:1(9Z)) => CDP-DG(14:1(9Z)/14:1(9Z)) + Pyrophosphate; catalyst: Phosphatidate cytidylyltransferase (CdsA-RA); EC 2.7.7.41
6. CDP-DG(14:1(9Z)/14:1(9Z)) + Glycerol 3-phosphate => Cytidine monophosphate + PGP(14:1(9Z)/14:1(9Z)); catalyst: CDP-diacylglycerol--glycerol-3-phosphate 3-phosphatidyltransferase (PL D); EC 2.7.8.5
7. Water + PGP(14:1(9Z)/14:1(9Z)) => PG(14:1(9Z)/14:1(9Z)) + Phosphate; catalyst: Phosphatidylglycerophosphatase and protein-tyrosine phosphatase 1 (PTPMT1)
8. CDP-DG(16:1(9Z)/20:1(11Z)) + PG(14:1(9Z)/14:1(9Z)) => Cytidine monophosphate + CL(14:1(9Z)/14:1(9Z)/16:1(9Z)/20:1(11Z)); catalyst: Probable cardiolipin synthase (CMP-forming) (CLS)

Linked pathways
Glycolysis via Dihydroxyacetone phosphate

Proteins
Phosphatidate cytidylyltransferase (CdsA-RA, B6IDT4); BcDNA.GH07066 (mino, Q9Y137); 1-acyl-sn-glycerol-3-phosphate acyltransferase (Agpat1, Q9VYJ4); Glycerol-3-phosphate dehydrogenase [NAD(+)], cytoplasmic (Gpdh, Q9VML0); CDP-diacylglycerol--glycerol-3-phosphate 3-phosphatidyltransferase (PL D, Q9VE36); Phosphatidylglycerophosphatase and protein-tyrosine phosphatase 1 (PTPMT1, Q9VCI6); Probable cardiolipin synthase (CMP-forming) (CLS, Q9VBN4)

Metabolites
CDP-DG(14:1(9Z)/14:1(9Z)); CDP-DG(16:1(9Z)/20:1(11Z)); CL(14:1(9Z)/14:1(9Z)/16:1(9Z)/20:1(11Z)); Coenzyme A; Cytidine monophosphate; Cytidine triphosphate; Dihydroxyacetone phosphate; Glycerol 3-phosphate; Hydrogen Ion; LPA(14:1(9Z)/0:0); Myristoleoyl-CoA; NAD; NADH; PA(14:1(9Z)/14:1(9Z)); PG(14:1(9Z)/14:1(9Z)); PGP(14:1(9Z)/14:1(9Z)); Phosphate; Pyrophosphate; Water

References
PMID 21676256, PMID 22409430